Path2Models BMID000000141492: Sulfur metabolism
Organism: Anaeromyxobacter sp. (strain K)
13 reactions and 26 genes.
The model assigns no subsystems; reactions are grouped by the KEGG pathway of their KEGG reaction, so a group may be only a fragment of its pathway. Arrows are two-way because the pipeline did not curate directions.

- acetate + L-cysteine zwitterion ⇌ O-acetyl-L-serine zwitterion + hydrogen sulfide in the intracellular. O3-acetyl-L-serine:hydrogen-sulfide 2-amino-2-carboxyethyltransferase (EC 2.5.1.47, 2.5.1.49, 2.5.1.65, 4.2.99.8), encoded by AnaeK_1557 or AnaeK_2581 or AnaeK_2759 or MetaCyc_GHB0_1576_MONOMER or MetaCyc_GHB0_2613_MONOMER or MetaCyc_GHB0_2798_MONOMER. KEGG R00897.
- CoA + O-acetyl-L-serine zwitterion ⇌ acetyl-CoA(4-) + L-serine in the intracellular. acetyl-CoA:L-serine O-acetyltransferase (EC 2.3.1.30), encoded by AnaeK_2580 or MetaCyc_GHB0_2612_MONOMER. KEGG R00586.
- O-succinyl-L-homoserinate(1-) + hydrogen sulfide ⇌ homocysteine zwitterion + succinate(2-) in the intracellular. O4-succinyl-L-homoserine:hydrogen sulfide S-(3-amino-3-carboxypropyl)transferase (EC 2.5.1.-, 2.5.1.48, 4.2.99.9), encoded by AnaeK_3252. KEGG R01288.
- 3 H2O + 3 NADP(+) + hydrogen sulfide ⇌ 3 H(+) + 3 NADPH + HSO(3)(-) in the intracellular. hydrogen-sulfide:NADP+ oxidoreductase (EC 1.8.1.2, 1.8.2.2), encoded by AnaeK_3268. KEGG R00858.
- H(+) + thioredoxin disulfide + adenosine 3',5'-bisphosphate + HSO(3)(-) ⇌ thioredoxin + 3'-phosphoadenosine-5'-phosphosulfate in the intracellular. adenosine 3',5'-bisphosphate,sulfite:oxidized-thioredoxin oxidoreductase (3'-phosphoadenosine-5'-phosphosulfate -forming) (EC 1.8.4.8), encoded by AnaeK_2110 or MetaCyc_GHB0_2134_MONOMER. KEGG R02021.
- H(+) + 3'-phosphoadenosine-5'-phosphosulfate + ADP ⇌ adenosine 5'-phosphosulfate + ATP in the intracellular. ATP:adenylylsulfate 3'-phosphotransferase (EC 2.7.1.25), encoded by AnaeK_0819 or AnaeK_2326 or MetaCyc_GHB0_825_MONOMER or MetaCyc_GHB0_2356_MONOMER. KEGG R00509.
- H(+) + ATP + sulfate ⇌ diphosphate(3-) + adenosine 5'-phosphosulfate in the intracellular. ATP:sulfate adenylyltransferase (EC 2.7.7.4), encoded by AnaeK_2111 or AnaeK_2112 or MetaCyc_GHB0_1952_MONOMER or MetaCyc_GHB0_2135_MONOMER or MetaCyc_GHB0_2136_MONOMER or MetaCyc_GHB0_2304_MONOMER. KEGG R00529.
- H2O + 3'-phosphoadenosine-5'-phosphosulfate ⇌ adenosine 5'-phosphosulfate + phosphate in the intracellular. 3'-Phospho-5'-adenylyl sulfate 3'-phosphohydrolase (EC 3.1.3.7), encoded by AnaeK_0819 or AnaeK_2326. KEGG R00508.
- H(+) + sulfate + ADP ⇌ adenosine 5'-phosphosulfate + phosphate in the intracellular. ADP:sulfate adenylyltransferase (EC 2.7.7.5), encoded by AnaeK_2111 or AnaeK_2112. KEGG R00530.
- H2O + adenosine 5'-phosphosulfate ⇌ 2 H(+) + AMP + sulfate in the intracellular. Adenylylsulfate sulfohydrolase (EC 3.6.2.1), encoded by AnaeK_2111 or AnaeK_2112. KEGG R00531.
- 8 H(+) + 3 reduced ferredoxin + HSO(3)(-) ⇌ 3 oxidized ferredoxin + 3 H2O + hydrogen sulfide in the intracellular. Hydrogen-sulfide:ferredoxin oxidoreductase (EC 1.8.7.1), encoded by AnaeK_3268. KEGG R00859.
- 3 H2O + hydrogen sulfide + an oxidized electron acceptor ⇌ 6 H(+) + AH2 + HSO(3)(-) in the intracellular. hydrogen-sulfide:acceptor oxidoreductase (EC 1.8.99.1), encoded by AnaeK_3268. KEGG R00861.
- H(+) + hydrogen cyanide + trioxidosulfanidosulfate(1-) ⇌ H(+) + isothiocyanic acid + HSO(3)(-) in the intracellular. thiosulfate:cyanide sulfurtranserase (EC 2.8.1.1), encoded by MetaCyc_GHB0_472_MONOMER or MetaCyc_GHB0_2780_MONOMER or MetaCyc_GHB0_3659_MONOMER or MetaCyc_GHB0_4197_MONOMER. KEGG R01931.